Biosynthesis of unsaturated fatty acids in Haemophilus paraphrohaemolyticus (metagenomic species pangenome msp_1794)
Subsystem of Gut microbiome atlas model msp_1794, a genome-scale metabolic model of Haemophilus paraphrohaemolyticus (metagenomic species pangenome msp_1794). It holds 3 reactions.
The model file names no subsystems; reactions are grouped by the subsystem or pathway that their identifiers have in BiGG, VMH, KEGG or MetaCyc, so a group may be only a fragment of its pathway.

1. rxn07573, EC 1.1.1.-
   NADPH + H+ + 3-Oxostearoyl-CoA → NADP + 3-Hydroxystearoyl-CoA  (cytosol)

2. rxn07725, EC 4.2.1.-
   H2O + (2E,6Z,9Z,12Z,15Z,18Z,21Z)-Tetracosahepta-2,6,9,12,15,18,21-enoyl- CoA → (6Z,9Z,12Z,15Z,18Z,21Z)-3-Hydroxytetracosahexa-6,9,12,15,18,21- enoyl-CoA  (cytosol)

3. rxn07741, EC 4.2.1.-
   H2O + (2E,6Z,9Z,12Z,15Z,18Z)-Tetracosahexa-2,6,9,12,15,18-enoyl-CoA → (6Z,9Z,12Z,15Z,18Z)-3-Hydroxytetracosapenta-6,9,12,15,18-enoyl-CoA  (cytosol)